pyruvate fermentation to (R)-acetoin II in an organism or community that the file does not name
Subsystem of L_lactis_310 (DriesClose/Validation-PaRMMoSaHN), a genome-scale metabolic model of an organism or community that the file does not name. It holds 9 reactions and 8 genes.

reaction | equation | compartment | EC | gene rule | PMID
pyruvate:pyruvate acetaldehydetransferase (decarboxylating) | H+ + 2 Pyruvate -> CO2 + ALCTT | cytosol | 2.2.1.6, 4.1.3.18 | (MAHDIM_06735 or MAHDIM_06895 or MAHDIM_11745) and MAHDIM_06900 | -
2-Acetolactate carboxy-lyase | H+ + ALCTT -> CO2 + ACTN | cytosol | 4.1.1.5 | MAHDIM_06345 or MAHDIM_06915 | -
2-Acetolactate pyruvate-lyase (carboxylating) | ALCTT + TPP <-> Pyruvate + 2-Hydroxyethyl-ThPP | cytosol | 2.2.1.6, 4.1.3.18 | (MAHDIM_06735 or MAHDIM_06895 or MAHDIM_11745) and MAHDIM_06900 | -
pyruvate:thiamin diphosphate acetaldehydetransferase (decarboxylating) | H+ + Pyruvate + TPP -> CO2 + 2-Hydroxyethyl-ThPP | cytosol | 2.2.1.6, 4.1.3.18 | MAHDIM_00660 and (MAHDIM_00665 or MAHDIM_06900) and (MAHDIM_06735 or MAHDIM_06895 or MAHDIM_11745) | -
(S)-2-Aceto-2-hydroxybutanoate pyruvate-lyase (carboxylating) | 2-Hydroxyethyl-ThPP + 2-Oxobutyrate <-> TPP + 2-Aceto-2-hydroxybutanoate | cytosol | 2.2.1.6, 4.1.3.18 | (MAHDIM_06735 or MAHDIM_06895 or MAHDIM_11745) and MAHDIM_06900 | -
(S)-2-Acetolactate pyruvate-lyase (carboxylating) | TPP + (2S)-2-hydroxy-2-methyl-3-oxobutanoate <-> Pyruvate + 2-Hydroxyethyl-ThPP | cytosol | 2.2.1.6, 4.1.3.18 | (MAHDIM_06735 or MAHDIM_06895 or MAHDIM_11745) and MAHDIM_06900 | -
pyruvate:2-oxobutanoate acetaldehydetransferase (decarboxylating) | H+ + Pyruvate + 2-Oxobutyrate -> CO2 + 2-Aceto-2-hydroxybutanoate | cytosol | 2.2.1.6, 4.1.3.18 | (MAHDIM_06735 or MAHDIM_06895 or MAHDIM_11745) and MAHDIM_06900 | -
pyruvate:pyruvate acetaldehydetransferase (decarboxylating) | H+ + 2 Pyruvate -> CO2 + (2S)-2-hydroxy-2-methyl-3-oxobutanoate | cytosol | 2.2.1.6, 4.1.3.18 | (MAHDIM_06735 or MAHDIM_06895 or MAHDIM_11745) and MAHDIM_06900 | -
(S)-2-Hydroxy-2-methyl-3-oxobutanoate carboxy-lyase | H+ + (2S)-2-hydroxy-2-methyl-3-oxobutanoate -> CO2 + (-)-acetoin | cytosol | 4.1.1.5 | MAHDIM_06345 or MAHDIM_06915 | -

Genes: MAHDIM_06735, MAHDIM_06895, MAHDIM_11745, MAHDIM_06900, MAHDIM_00660, MAHDIM_00665, MAHDIM_06345, MAHDIM_06915